erythro-tetrahydrobiopterin biosynthesis I in an organism or community that the file does not name
Subsystem of filtered-Reactions.tbl (DriesClose/Validation-PaRMMoSaHN), a genome-scale metabolic model of an organism or community that the file does not name. It holds 5 reactions and 1 gene.

- H2O + GTP → 2 H+ + Formate + 7,8-Dihydroneopterin 3'-triphosphate in the cytosol. GTP 7,8-8,9-dihydrolase (EC 3.5.4.16), encoded by MAHDIM_06575.
- H2O + Formamidopyrimidine nucleoside triphosphate ⇌ H+ + Formate + 2,5-Diaminopyrimidine nucleoside triphosphate in the cytosol. formamidopyrimidine nucleoside triphosphate amidohydrolase (EC 3.5.4.16), encoded by MAHDIM_06575.
- 2,5-Diaminopyrimidine nucleoside triphosphate ⇌ 2,5-Diamino-6-(5'-triphosphoryl-3',4'-trihydroxy-2'-oxopentyl)- amino-4-oxopyrimidine in the cytosol. 2,5-Diaminopyrimidine nucleoside triphosphate mutase (EC 3.5.4.16), encoded by MAHDIM_06575.
- 2,5-Diamino-6-(5'-triphosphoryl-3',4'-trihydroxy-2'-oxopentyl)- amino-4-oxopyrimidine → H2O + 7,8-Dihydroneopterin 3'-triphosphate in the cytosol. 2-Amino-4-hydroxy-6-(erythro-1,2,3-trihydroxypropyl) dihydropteridine triphosphate hydrolase (EC 3.5.4.16), encoded by MAHDIM_06575.
- H2O + GTP → H+ + Formamidopyrimidine nucleoside triphosphate in the cytosol. GTP 8,9-hydrolase (EC 3.5.4.16), encoded by MAHDIM_06575.